One subsystem of 1496.3082.PATRIC.KEGGprot.bhi (csbl/cdifficile_diet_interactions), a genome-scale metabolic model of an organism or community that the file does not name: 39 reactions and 45 genes.
The model file names no subsystems; reactions are grouped by the subsystem or pathway that their identifiers have in BiGG, VMH, KEGG or MetaCyc, so a group may be only a fragment of its pathway.
Gene identifiers with a prefix, such as tep:TepRe1_0133, appear to be sequence matches in KEGG and can belong to other species.

1. Ferroxidase, Iron Ii:Oxygen Oxidoreductase, EC 1.16.3.1
   O2 + 4 H+ + 4 Fe2+ <=> 4 fe3 + 2 H2O  (cytosol)
   Genes: tep:TepRe1_0133 or saci:Sinac_7157 or cdf:CD630_28650 or hcv:FTV88_2344

2. S-Adenosyl-L-methionine:precorrin-3B C17-methyltransferase, EC 2.1.1.131
   Precorrin 3B + S-Adenosyl-L-methionine <=> Precorrin 4 + S-Adenosyl-homocysteine + 2 H+  (cytosol)
   Genes: cdc:CD196_3200 or fgo:C4N16_00305

3. S-Adenosyl-L-Methionine:Cobalt-Precorrin-5B (C1)-Methyltransferase, EC 2.1.1.195
   Cobalt-precorrin 5B + S-Adenosyl-L-methionine <=> Cobalt-precorrin 6 + S-Adenosyl-homocysteine + H+  (cytosol)
   Genes: fpr:FP2_02770 or shi:Shel_21220 or pth:PTH_0951 or cdf:CD630_34290 or fpa:FPR_29210

4. precorrin-3B C17-methyltransferase, EC 2.1.1.131
   Cobalt-precorrin 3 + S-Adenosyl-L-methionine <=> Cobalt-precorrin 4 + S-Adenosyl-homocysteine + H+  (cytosol)
   Genes: cdc:CD196_3200 or fgo:C4N16_00305

5. Uroporphyrinogen Methyltransferase, EC 2.1.1.107
   2 S-Adenosyl-L-methionine + UroporphyrinogenIII <=> 2 S-Adenosyl-homocysteine + H+ + Precorrin 2  (cytosol)
   Genes: cdf:CD630_34200

6. S-adenosyl-L-methionine:precorrin-4 C11 methyltransferase, EC 2.1.1.133
   S-Adenosyl-L-methionine + Precorrin 4 <=> Precorrin 5 + S-Adenosyl-homocysteine + H+  (cytosol)
   Genes: cdf:CD630_34260

7. Precorrin-4 C11-Methyltransferase, EC 2.1.1.133
   S-Adenosyl-L-methionine + Cobalt-precorrin 4 <=> S-Adenosyl-homocysteine + Cobalt-precorrin 5  (cytosol)
   Genes: cdf:CD630_34260

8. Cobalt-Precorrin5A Hydrolase, EC 3.7.1.12
   Cobalt-precorrin 5 + H2O <=> H+ + Acetaldehyde + Cobalt-precorrin 5B  (cytosol)
   Genes: cdf:CD630_34250

9. S-Adenosyl-L-methionine:uroporphyrin-III C-methyltransferase, EC 1.3.1.76
   Precorrin 2 + NAD <=> NADH + 2 H+ + Sirohydrochlorin  (cytosol)
   Genes: cdc:CD196_3194

10. Sirohydrochlorin Ferrochelatase, EC 4.99.1.4
   Sirohydrochlorin + Fe2+ <=> Siroheme + 2 H+  (cytosol)
   Genes: cdc:CD196_3194

11. Anaerobic Cobalt Chelatase, EC 4.99.1.3
   Co2+ + Sirohydrochlorin <=> Cobalt-precorrin 2 + 2 H+  (cytosol)
   Genes: kal:KALB_1452 or cdf:CD630_34220

12. precorrin-6A reductase, EC 1.3.1.54
   NADPH + 2 H+ + Cobalt-precorrin 6 <=> Cobalt-precorrin 6B + NADP  (cytosol)
   Genes: cdf:CD630_34230

13. precorrin-8X methylmutase, EC 5.4.1.2, 5.4.99.60
   Cobalt-precorrin 8 <=> Cobyrinate + H+  (cytosol)
   Genes: cdf:CD630_34300

14. Cobyrinate:L-Glutamine Amido-Ligase (Adp-Forming), EC 6.3.5.11
   2 H2O + 2 ATP + 2 L-Glutamine + Cobyrinate <=> Cob(II)yrinate diamide + 2 ADP + 2 Phosphate + 2 L-Glutamate + 2 H+  (cytosol)
   Genes: cdc:CD196_3210

15. rxn06887, EC 6.3.5.9
   2 H2O + 2 ATP + 2 L-Glutamine + Hydrogenobyrinate <=> Hydrogenobyrinate diamide + 2 ADP + 2 Phosphate + 2 L-Glutamate + 2 H+  (cytosol)
   Genes: cdc:CD196_3210

16. adenosylcobyric acid synthase (glutamine-hydrolysing), EC 6.3.5.10
   Adenosyl cobyrinate diamide + 4 H2O + 4 ATP + 4 L-Glutamine <=> Adenosylcobyric acid + 4 ADP + 4 Phosphate + 4 L-Glutamate + 4 H+  (cytosol)
   Genes: cdf:CD630_34350

17. Adenosylcobinamide-Phosphate Synthase, EC 6.3.1.10
   (R)-1-Aminopropan-2-yl phosphate + Adenosylcobyric acid + ATP <=> ADP + Phosphate + H+ + Adenosyl cobinamide phosphate  (cytosol)
   Genes: thv:ADU37_CDS17790 or cdf:CD630_34330

18. rxn04413, EC 2.7.1.156
   Adenosyl cobinamide + GTP <=> GDP + Adenosyl cobinamide phosphate + H+  (cytosol)
   Genes: cdf:CD630_34380

19. Adenosyl cobinamide phosphate guanyltransferase, EC 2.7.7.62
   GTP + Adenosyl cobinamide phosphate <=> Adenosylcobinamide-GDP + PPi  (cytosol)
   Genes: cdf:CD630_34380

20. Cobs, EC 2.7.8.26
   alpha-Ribazole + Adenosylcobinamide-GDP <=> H+ + GMP + Calomide  (cytosol)
   Genes: cdf:CD630_34370

21. Atp:Cob(I)Alamin Co-Beta-Adenosyltransferase, EC 2.5.1.17
   Cbl + ATP <=> Calomide + Triphosphate  (cytosol)
   Genes: cdf:CD630_19190

22. Adenosyl cobinamide kinase, EC 2.7.1.156
   Adenosyl cobinamide + ATP <=> Adenosyl cobinamide phosphate + ADP + H+  (cytosol)
   Genes: cdf:CD630_34380

23. adenosylcobyric acid:(R)-1-aminopropan-2-ol ligase (ADP-forming), EC 6.3.1.10
   1-Aminopropan-2-ol + ATP + Adenosylcobyric acid <=> ADP + Phosphate + H+ + Adenosyl cobinamide  (cytosol)
   Genes: thv:ADU37_CDS17790 or cdf:CD630_34330

24. Hydrogenobyrinic-Acid-A,C-Diamide:Cobalt Cobalt-Ligase (Adp-Forming), EC 6.6.1.2
   H2O + ATP + Co2+ + Hydrogenobyrinate diamide <=> ADP + Phosphate + 5 H+ + Cob(II)yrinate diamide  (cytosol)
   Genes: ruk:A4V00_03225

25. Precorrin 8X 11,12-methylmutase, EC 5.4.1.2, 5.4.99.61
   Precorrin 8 + 3 H+ <=> Hydrogenobyrinate  (cytosol)
   Genes: cdf:CD630_34300

26. (S)-4-Amino-5-oxopentanoate 4,5-aminomutase, EC 5.4.3.8
   L-Glutamate1-semialdehyde <=> 5-Aminolevulinate  (cytosol)
   Genes: ncn:BZZ01_15460

27. 5-Aminolevulinate hydro-lyase(adding 5-aminolevulinate and, EC 4.2.1.24
   2 5-Aminolevulinate => 2 H2O + H+ + Porphobilinogen  (cytosol)
   Genes: cdf:CD630_34190

28. (4-[2-carboxyethyl]-3-[carboxymethyl]pyrrol-2-yl)methyltransferase (hydrolysing), EC 2.5.1.61, 4.3.1.8
   4 Porphobilinogen + H2O => Hydroxymethylbilane + 4 NH3  (cytosol)
   Genes: cdc:CD196_3197

29. Hydroxymethylbilane hydro-lyase(cyclizing), EC 4.2.1.75
   Hydroxymethylbilane <=> UroporphyrinogenIII + H2O  (cytosol)
   Genes: ial:IALB_0540 or cdf:CD630_34200

30. Uroporphyrinogen Iii Decarboxylase, EC 4.1.1.37
   4 H+ + UroporphyrinogenIII => 4 CO2 + CoproporphyrinogenIII  (cytosol)
   Genes: cdc:CD196_1655

31. Coproporphyrinogen-Iii:S-Adenosyl-L-Methionine Oxidoreductase(Decarboxylating), EC 1.3.98.3, 1.3.99.22
   CoproporphyrinogenIII + 2 S-Adenosyl-L-methionine <=> 2 L-Methionine + ProtoporphyrinogenIX + 2 5'-Deoxyadenosine + 2 CO2  (cytosol)
   Genes: dca:Desca_0473 or grl:LPB144_08830 or hcv:FTV88_0524 or roc:HF520_03170

32. protoporphyrinogen IX:menaquinone oxidoreductase, EC 1.3.5.3
   ProtoporphyrinogenIX + 3 mql7 <=> Protoporphyrin + 3 Menaquinol  (cytosol)
   Genes: cdf:CD630_16790 or mhaz:BHR79_08075

33. Magnesium-protoporphyrin IX chelatase, EC 6.6.1.1
   Mg + H2O + ATP + Protoporphyrin <=> Mg-protoporphyrin IX + ADP + Phosphate + 3 H+  (cytosol)
   Genes: cyb:CYB_0714

34. threonine-phosphate synthase, EC 2.7.1.-, 2.7.1.177
   ATP + L-Threonine <=> L-Threonine phosphate + ADP + H+  (cytosol)
   Genes: cdf:CD630_34310

35. L-threonine-O-3-phosphate carboxy-lyase, EC 4.1.1.81
   L-Threonine phosphate + H+ => CO2 + (R)-1-Aminopropan-2-yl phosphate  (cytosol)
   Genes: cdc:CD196_2533 or cdf:CD630_34320

36. RXN-10642, EC 4.1.1.37
   UroporphyrinogenI + 4 H+ => CoproporphyrinogenI + 4 CO2  (cytosol)
   Genes: cdc:CD196_1655

37. CobT, EC 2.4.2.21
   Dimethylbenzimidazole + Nicotinate ribonucleotide <=> H+ + Niacin + alpha-Ribazole 5'-phosphate  (cytosol)
   Genes: cdf:CD630_34390

38. alpha-ribazole 5-phosphate phosphatase, EC 3.1.3.73
   alpha-Ribazole 5'-phosphate + H2O => alpha-Ribazole + Phosphate  (cytosol)
   Genes: cdc:CD196_3212 or thep:DYI95_010310

39. precorrin-6Y:NADP+ oxidoreductase, EC 1.3.1.54
   Precorrin 6B + NADP <=> Precorrin 6A + NADPH + H+  (cytosol)
   Genes: cdf:CD630_34230

Genes: cdc:CD196_3194, cdf:CD630_34380, dca:Desca_0473, grl:LPB144_08830, hcv:FTV88_0524, roc:HF520_03170, cdc:CD196_3197, cdc:CD196_3212, thep:DYI95_010310, tep:TepRe1_0133, saci:Sinac_7157, cdf:CD630_28650, hcv:FTV88_2344, fpr:FP2_02770, shi:Shel_21220, pth:PTH_0951, cdf:CD630_34290, fpa:FPR_29210, ial:IALB_0540, cdf:CD630_34200, cdc:CD196_3200, fgo:C4N16_00305, cdf:CD630_34190, cdf:CD630_34300, ncn:BZZ01_15460, kal:KALB_1452, cdf:CD630_34220, cdf:CD630_19190, cdf:CD630_34250, thv:ADU37_CDS17790, cdf:CD630_34330, cdf:CD630_34310, cdc:CD196_1655, cdf:CD630_16790, mhaz:BHR79_08075, cdc:CD196_3210, cyb:CYB_0714, ruk:A4V00_03225, cdf:CD630_34260, cdc:CD196_2533, cdf:CD630_34320, cdf:CD630_34390, cdf:CD630_34230, cdf:CD630_34370, cdf:CD630_34350

Subsystem: Porphyrin and chlorophyll metabolism